iBsu1147_modify (tibbdc/ecBSU1): Alanine and Aspartate Metabolism
Organism: Bacillus subtilis subsp. subtilis str. 168
8 reactions and 15 genes.
The model file names no subsystems; reactions are grouped by the subsystem or pathway that their identifiers have in BiGG, VMH, KEGG or MetaCyc, so a group may be only a fragment of its pathway.

reaction | equation | compartment | EC | gene rule | PMID
L-alanine transaminase | 2-Oxoglutarate + L-Alanine ⇌ L-Glutamate + Pyruvate | cytosol | 2.6.1.2 | - | -
Aspartate aminotransferase (EC 2.6.1.1);Aspartate/tyrosine/aromatic aminotransferase(BSU09570) | 2-Oxoglutarate + L-Aspartate ⇌ L-Glutamate + Oxaloacetate | cytosol | 2.6.1.1 | aspB or bacF or yhdR | -
Alanine racemase (EC 5.1.1.1);Alanine racemase 2 (EC 5.1.1.1)(BSU17640) | L-Alanine ⇌ D-Alanine | cytosol | 5.1.1.1 | (alrA and alrB) or alrA | -
Aspartyl-tRNA(Asn) amidotransferase subunit C (EC 6.3.5.-)|Glutamyl-tRNA(Gln) amidotransferase subunit C (EC 6.3.5.-);Aspartyl-tRNA(Asn) amidotransferase subunit A (EC 6.3.5.-)|Glutamyl-tRNA(Gln) amidotransferase subunit A (EC 6.3.5.-)(BSU06680);Aspartyl-tRNA(Asn) amidotransferase subunit B (EC 6.3.5.-)|Glutamyl-tRNA(Gln) amidotransferase subunit B (EC 6.3.5.-)(BSU06690) | L-Aspartyl-tRNA(Asn) + ATP + L-Glutamine + H2O → ADP + L-Asparaginyl-tRNA(Asn) + L-Glutamate + Orthophosphate | cytosol | 6.3.5.- | gatC and gatA and gatB | -
L-aspartate oxidase (EC 1.4.3.16) | L-Aspartate + H2O + Oxygen → H2O2 + NH3 + Oxaloacetate | cytosol | 1.4.3.16 | nadB | -
L-asparaginase (EC 3.5.1.1) | L-Asparagine + H2O → L-Aspartate + NH3 | cytosol | 3.5.1.1 | ansA or ansZ | -
Aspartate ammonia-lyase (EC 4.3.1.1) | L-Aspartate → Fumarate + NH3 | cytosol | 4.3.1.1 | ansB | -
Asparagine synthetase [glutamine-hydrolyzing] (EC 6.3.5.4) | L-Aspartate + ATP + L-Glutamine + H2O → AMP + L-Asparagine + L-Glutamate + Pyrophosphate | cytosol | 6.3.5.4 | asnO or asnB or asnH | -